A KEGG organism pathway
Organism: Paenibacillus mucilaginosus 3016 (Prokaryotes > Bacteria > Bacilli > Paenibacillus)
Projected from a reference pathway through KEGG orthologs, so not all of it need apply to this organism.

Reaction sequence 1
1) L-Aspartate => Iminoaspartate. L-Aspartate + Oxygen <=> Iminoaspartate + Hydrogen peroxide (R00481, EC 1.4.3.16). Catalysed by L-aspartate oxidase: PM3016_7119.
2) Iminoaspartate => Quinolinate. Quinolinate + 2 H2O + Orthophosphate <=> Iminoaspartate + Glycerone phosphate (R04292, EC 2.5.1.72). Catalysed by quinolinate synthase: PM3016_7120.
3) Quinolinate => Nicotinate D-ribonucleotide. Nicotinate D-ribonucleotide + Diphosphate + CO2 <=> Quinolinate + 5-Phospho-alpha-D-ribose 1-diphosphate (R03348, EC 2.4.2.19). Catalysed by nicotinate-nucleotide pyrophosphorylase (carboxylating): PM3016_7118.
4) Nicotinate D-ribonucleotide <=> Deamino-NAD+. ATP + Nicotinate D-ribonucleotide <=> Diphosphate + Deamino-NAD+ (R03005, EC 2.7.7.1, 2.7.7.18). Catalysed by nicotinate-nucleotide adenylyltransferase: PM3016_5622; HTH-type transcriptional regulator, transcriptional repressor of NAD biosynthesis genes: PM3016_6577.
5) Deamino-NAD+ => NAD+. ATP + Deamino-NAD+ + Ammonia <=> AMP + Diphosphate + NAD+ (R00189, EC 6.3.1.5). Catalysed by NAD+ synthase: PM3016_463.

Further reactions
Nicotinate D-ribonucleotide <=> Nicotinate. Nicotinate D-ribonucleotide + Diphosphate + ADP + Orthophosphate <=> Nicotinate + 5-Phospho-alpha-D-ribose 1-diphosphate + ATP + H2O + H+ (R01724, EC 6.3.4.21). Catalysed by nicotinate phosphoribosyltransferase: PM3016_5018.
Nicotinate D-ribonucleotide => Nicotinate D-ribonucleoside. Nicotinate D-ribonucleotide + H2O <=> Nicotinate D-ribonucleoside + Orthophosphate (R03346, EC 3.1.3.5). Catalysed by 2',3'-cyclic-nucleotide 2'-phosphodiesterase / 3'-nucleotidase / 5'-nucleotidase: PM3016_5940; 5'-nucleotidase / UDP-sugar diphosphatase: PM3016_6937.
Nicotinate D-ribonucleoside <=> Nicotinate. Nicotinate D-ribonucleoside + Orthophosphate <=> Nicotinate + alpha-D-Ribose 1-phosphate + H+ (R02295, EC 2.4.2.1). Catalysed by purine-nucleoside phosphorylase: PM3016_2950, PM3016_2951.
Nicotinamide D-ribonucleotide <=> NAD+. ATP + Nicotinamide D-ribonucleotide <=> Diphosphate + NAD+ (R00137, EC 2.7.7.1, 2.7.7.18). Catalysed by nicotinate-nucleotide adenylyltransferase: PM3016_5622; HTH-type transcriptional regulator, transcriptional repressor of NAD biosynthesis genes: PM3016_6577.
NAD+ => NADP+. ATP + NAD+ <=> ADP + NADP+ (R00104, EC 2.7.1.23). Catalysed by NAD+ kinase: PM3016_1031.
NAD+ => Nicotinamide. NAD+ + Histone N6-acetyl-L-lysine + H2O <=> Nicotinamide + Histone-L-lysine + O-Acetyl-ADP-ribose + H+ (R10633, EC 2.3.1.286). Catalysed by NAD-dependent protein deacetylase/lipoamidase: PM3016_6666, PM3016_6793.
NAD+ => Nicotinamide. NAD+ + Protein N6-acetyl-L-lysine + H2O <=> Nicotinamide + Protein lysine + O-Acetyl-ADP-ribose + H+ (R10634, EC 2.3.1.286). Catalysed by NAD-dependent protein deacetylase/lipoamidase: PM3016_6666, PM3016_6793.
Nicotinamide D-ribonucleotide => Nicotinamide-beta-riboside. Nicotinamide D-ribonucleotide + H2O <=> Nicotinamide-beta-riboside + Orthophosphate (R02323, EC 3.1.3.5). Catalysed by 2',3'-cyclic-nucleotide 2'-phosphodiesterase / 3'-nucleotidase / 5'-nucleotidase: PM3016_5940; 5'-nucleotidase / UDP-sugar diphosphatase: PM3016_6937.
Nicotinamide-beta-riboside <=> Nicotinamide. Nicotinamide-beta-riboside + Orthophosphate <=> Nicotinamide + alpha-D-Ribose 1-phosphate (R02294, EC 2.4.2.1). Catalysed by purine-nucleoside phosphorylase: PM3016_2950, PM3016_2951.
Nicotinamide-beta-riboside => Nicotinamide D-ribonucleotide. ATP + Nicotinamide-beta-riboside <=> ADP + Nicotinamide D-ribonucleotide (R02324, EC 2.7.1.22). Catalysed by HTH-type transcriptional regulator, transcriptional repressor of NAD biosynthesis genes: PM3016_6577.

Name of this pathway: Nicotinate and nicotinamide metabolism - Paenibacillus mucilaginosus 3016
KEGG pathway pmq00760
Class: Metabolism > Metabolism of cofactors and vitamins

Modules complete in this genome
NAD biosynthesis, aspartate => quinolinate => NAD (M00115)
